A KEGG organism pathway
Organism: Mycobacterium avium subsp. avium (Prokaryotes > Bacteria > Actinomycetota > Mycobacterium)
Genes are placed on KEGG's reference pathway by orthology. The organism may not use every step.
Only part of this genome's gene assignments is listed here.

Reactions
  Homogentisate => 4-Maleylacetoacetate. Homogentisate + Oxygen <=> 4-Maleylacetoacetate (R02519, EC 1.13.11.5). Catalysed by homogentisate 1,2-dioxygenase: hmgA (MAA44156_00671).
  3,4-Dihydroxyphenylacetaldehyde => 3,4-Dihydroxyphenylacetate. 3,4-Dihydroxyphenylacetaldehyde + NAD+ + H2O <=> 3,4-Dihydroxyphenylacetate + NADH + H+ (R03300, EC 1.2.1.39). Catalysed by phenylacetaldehyde dehydrogenase: feaB_3 (MAA44156_02308).
  Tyramine => 4-Hydroxyphenylacetaldehyde. Tyramine + H2O + Oxygen <=> 4-Hydroxyphenylacetaldehyde + Ammonia + Hydrogen peroxide (R02382, EC 1.4.3.4). Catalysed by monoamine oxidase: puo (MAA44156_00632).
  4-Hydroxyphenylacetaldehyde <=> 4-Hydroxyphenylacetate. 4-Hydroxyphenylacetaldehyde + NAD+ + H2O <=> 4-Hydroxyphenylacetate + NADH + H+ (R02695, EC 1.2.1.39). Catalysed by phenylacetaldehyde dehydrogenase: feaB_3.
  2,4-Dihydroxyhept-2-enedioate => Succinate semialdehyde. Succinate semialdehyde + Pyruvate <=> 2,4-Dihydroxyhept-2-enedioate (R01647, EC 4.1.2.52). Catalysed by 4-hydroxy-2-oxoheptanedioate aldolase: garL (MAA44156_02441), bphF (MAA44156_04470).
  Succinate semialdehyde => Succinate. Succinate semialdehyde + NAD+ + H2O <=> Succinate + NADH + H+ (R00713, EC 1.2.1.16). Catalysed by succinate-semialdehyde dehydrogenase / glutarate-semialdehyde dehydrogenase: gabD1 (MAA44156_04374).
  Succinate semialdehyde => Succinate. Succinate semialdehyde + NADP+ + H2O <=> Succinate + NADPH + H+ (R00714, EC 1.2.1.16, 1.2.1.79). Catalysed by succinate-semialdehyde dehydrogenase / glutarate-semialdehyde dehydrogenase: gabD1.
  Dopamine => 3,4-Dihydroxyphenylacetaldehyde. Dopamine + H2O + Oxygen <=> 3,4-Dihydroxyphenylacetaldehyde + Ammonia + Hydrogen peroxide (R04300, EC 1.4.3.4). Catalysed by monoamine oxidase: puo.
  3-Methoxytyramine => 3-Methoxy-4-hydroxyphenylacetaldehyde. 3-Methoxytyramine + H2O + Oxygen <=> 3-Methoxy-4-hydroxyphenylacetaldehyde + Hydrogen peroxide + Ammonia (R04890, EC 1.4.3.4). Catalysed by monoamine oxidase: puo.
  L-Noradrenaline => 3,4-Dihydroxymandelaldehyde. L-Noradrenaline + H2O + Oxygen <=> 3,4-Dihydroxymandelaldehyde + Ammonia + Hydrogen peroxide (R02532, EC 1.4.3.4). Catalysed by monoamine oxidase: puo.
  L-Normetanephrine => 3-Methoxy-4-hydroxyphenylglycolaldehyde. L-Normetanephrine + H2O + Oxygen <=> 3-Methoxy-4-hydroxyphenylglycolaldehyde + Ammonia + Hydrogen peroxide (R04893, EC 1.4.3.4). Catalysed by monoamine oxidase: puo.
  L-Adrenaline => 3,4-Dihydroxymandelaldehyde. L-Adrenaline + H2O + Oxygen <=> 3,4-Dihydroxymandelaldehyde + Methylamine + Hydrogen peroxide (R02919, EC 1.4.3.4). Catalysed by monoamine oxidase: puo.
  L-Metanephrine => 3-Methoxy-4-hydroxyphenylglycolaldehyde. L-Metanephrine + H2O + Oxygen <=> 3-Methoxy-4-hydroxyphenylglycolaldehyde + Hydrogen peroxide + Methylamine (R04894, EC 1.4.3.4). Catalysed by monoamine oxidase: puo.
  3,4-Dihydroxyphenylethyleneglycol <=> 3,4-Dihydroxymandelaldehyde. 3,4-Dihydroxyphenylethyleneglycol + NAD+ <=> 3,4-Dihydroxymandelaldehyde + NADH + H+ (R04880, EC 1.1.1.1). Catalysed by S-(hydroxymethyl)glutathione dehydrogenase / alcohol dehydrogenase: adhD_1 (MAA44156_00609); alcohol dehydrogenase, propanol-preferring: adh (MAA44156_01555).

Name of this pathway: Tyrosine metabolism - Mycobacterium avium subsp. avium
KEGG pathway mavm00350
Class: Metabolism > Amino acid metabolism
